One subsystem of AGORA 1.03 Listeria monocytogenes J0161, FSL R2-499, a genome-scale metabolic model of Listeria monocytogenes J0161, FSL R2-499: 9 reactions and 6 genes.

1. Myo-Inositol 1-Phosphatase, EC 3.1.3.25
   H2O + 1D-myo-inositol 1-phosphate(2-) → myo-inositol + phosphate  (cytosol)
   Genes: 393130.11.peg.1121

2. inositol 2 dehydrogenase, EC 1.1.1.18
   myo-inositol + NAD+ → 2-Inosose + H+ + NADH  (cytosol)
   Genes: 393130.11.peg.2213

3. 2-Inosose dehydratase, EC 4.2.1.44
   2-Inosose → D-2,3-Diketo 4-deoxy-epi-inositol + H2O  (cytosol)
   Genes: 393130.11.peg.2216

4. D-2,3-Diketo 4-deoxy-epi-inositol dehydratase, EC 3.7.1
   D-2,3-Diketo 4-deoxy-epi-inositol + H2O → 2-deoxy-5-keto-D-gluconic acid + H+  (cytosol)
   Genes: 393130.11.peg.426

5. 5-deoxy-glucuronate isomerase (EC 5.3.1.-)
   5-Deoxy glucuronic acid ⇌ 2-deoxy-5-keto-D-gluconic acid  (cytosol)
   Genes: 393130.11.peg.424

6. 2-Deoxy-5-Keto-D-gluconate kinase, EC 2.7.1.92
   ATP + 2-deoxy-5-keto-D-gluconic acid → ADP + 6-phosphonato-5-dehydro-2-deoxy-D-gluconate(3-) + H+  (cytosol)
   Genes: 393130.11.peg.424 and 393130.11.peg.425

7. D-2,3-Dikety 4-deoxy-epi-inisitol dehydratase
   D-2,3-Diketo 4-deoxy-epi-inositol + H2O → 5-Deoxy glucuronic acid + H+  (cytosol)
   Genes: 393130.11.peg.426

8. Myo-Inositol 3-Phosphatase, EC 3.1.3.25
   H2O + 1D-myo-inositol 3-phosphate(2-) → myo-inositol + phosphate  (cytosol)
   Genes: 393130.11.peg.1121

9. Myo-Inositol 4-Phosphatase, EC 3.1.3.25
   H2O + 1D-myo-inositol 4-phosphate(2-) → myo-inositol + phosphate  (cytosol)
   Genes: 393130.11.peg.1121

Genes: 393130.11.peg.2216, 393130.11.peg.424, 393130.11.peg.425, 393130.11.peg.426, 393130.11.peg.2213, 393130.11.peg.1121

Subsystem: Inositol phosphate metabolism